Organism: Saccharomyces cerevisiae S288C
Source: YMDB

Proteins
Probable 1-acyl-sn-glycerol-3-phosphate acyltransferase (SLC1, YDL052C, P33333); Glycerol-3-phosphate O-acyltransferase 1 (GPT1, YBL011W, P32784); Glycerol-3-phosphate O-acyltransferase 2 (GPT2, YKR067W, P36148); Lysophospholipid acyltransferase (ALE1, YOR175C, Q08548); CDP-diacylglycerol--glycerol-3-phosphate 3-phosphatidyltransferase (PGS1, YCL004W, P25578); Phosphatidate cytidylyltransferase (CDS1, YBR029C, P38221); Cardiolipin synthase (CRD1, YDL142C, Q07560); Lipase 5 (TGL5, YOR081C, Q12043); Lipase 4 (TGL4, YKR089C, P36165); Phosphatidylglycerophosphatase GEP4, mitochondrial (GEP4, YHR100C, P38812); Taz1p (N1NWI7); Cld1p (N1P9W4); Mitochondrial distribution and morphology protein 35 (MDM35, YKL053C-A, O60200); Mitochondrial distribution and morphology protein 10 (MDM10, YAL010C, P18409); Maintenance of mitochondrial morphology protein 1 (MMM1, YLL006W, P41800); Mitochondrial distribution and morphology protein 34 (MDM34, YGL219C, P53083); Phosphatidate cytidylyltransferase, mitochondrial (TAM41, YGR046W, P53230); Protein UPS1, mitochondrial (UPS1, YLR193C, Q05776); Lysophosphatidic acid:oleoyl-CoA acyltransferase 1 (LOA1, YPR139C, Q06508); Mitochondrial distribution and morphology protein 12 (MDM12, YOL009C, Q92328)

Metabolites
Coenzyme A; Glycerol 3-phosphate; Pyrophosphate; LPA(16:0/0:0); Cytidine triphosphate; Palmityl-CoA; Dihydroxyacetone phosphate; Cytidine monophosphate; NADPH; NADP; hexadec-2-enoyl-CoA; palmitoyl-CoA; hydron; water; phosphate; PA(14:0/16:1(9Z)); PA(16:0/16:1(9Z)); CL(14:0/16:1(9Z)/16:1(11Z)/26:1(9Z)); 1-MLCL(0:0/16:0/16:0/16:0); 2-MLCL(16:0/16:0/16:0/0:0); CDP-DG(14:0/16:1(9Z)); CDP-DG(16:1(11Z)/26:1(9Z)); PGP(14:0/16:1(9Z)); PG(14:0/16:1(9Z)); Glycerone phosphate

Reactions of these enzymes among the pathway's metabolites
1. PA(14:0/16:1(9Z)) + Hydrogen Ion + Cytidine triphosphate => Pyrophosphate + CDP-DG(14:0/16:1(9Z)); enzyme: Phosphatidate cytidylyltransferase (CDS1), Phosphatidate cytidylyltransferase, mitochondrial (TAM41)
2. CDP-DG(14:0/16:1(9Z)) + Glycerol 3-phosphate => PGP(14:0/16:1(9Z)) + Hydrogen Ion + Cytidine monophosphate; enzyme: CDP-diacylglycerol--glycerol-3-phosphate 3-phosphatidyltransferase (PGS1)
3. PGP(14:0/16:1(9Z)) + Water => Phosphate + PG(14:0/16:1(9Z)); enzyme: Phosphatidylglycerophosphatase GEP4, mitochondrial (GEP4)
4. PG(14:0/16:1(9Z)) + CDP-DG(16:1(11Z)/26:1(9Z)) => Cytidine monophosphate + Hydrogen Ion + CL(14:0/16:1(9Z)/16:1(11Z)/26:1(9Z)); enzyme: Cardiolipin synthase (CRD1)
5. CL(14:0/16:1(9Z)/16:1(11Z)/26:1(9Z)) => 1-MLCL(0:0/16:0/16:0/16:0); enzyme: Cld1p (N1P9W4)
6. 2-MLCL(16:0/16:0/16:0/0:0) => CL(14:0/16:1(9Z)/16:1(11Z)/26:1(9Z)); enzyme: Taz1p (N1NWI7)

Pathway: Cardiolipin Biosynthesis CL(14:0/16:1(9Z)/16:1(11Z)/26:1(9Z)) (PW009162)